C5-Branched dibasic acid metabolism - Halomonas sp. DN3
KEGG pathway hadn00660
Organism: Halomonas sp. DN3 (Prokaryotes > Bacteria > other Gammaproteobacteria > Halomonas)
The steps and any description are KEGG's general ones. This genome's genes are matched to them by orthology.
Only part of this genome's gene assignments is listed here.
Class: Metabolism > Carbohydrate metabolism

Isoleucine biosynthesis, pyruvate => 2-oxobutanoate (module M00535, partly present)
(1) Pyruvate => (R)-2-Methylmalate. Reaction R07399.
(2) (R)-2-Methylmalate <=> 2-Methylmaleate. (R)-2-Methylmalate <=> 2-Methylmaleate + H2O (R03896, EC 4.2.1.35). Catalysed by 3-isopropylmalate/(R)-2-methylmalate dehydratase large subunit: leuC (NKF27_12170); 3-isopropylmalate/(R)-2-methylmalate dehydratase small subunit: leuD (NKF27_12165).
(3) 2-Methylmaleate <=> D-erythro-3-Methylmalate. 2-Methylmaleate + H2O <=> D-erythro-3-Methylmalate (R03898, EC 4.2.1.35). Catalysed by 3-isopropylmalate/(R)-2-methylmalate dehydratase large subunit: leuC; 3-isopropylmalate/(R)-2-methylmalate dehydratase small subunit: leuD.
(4) D-erythro-3-Methylmalate <=> 2-Oxobutanoate. 2-Oxobutanoate + CO2 + NADH + H+ <=> D-erythro-3-Methylmalate + NAD+ (R00994, EC 1.1.1.85). Catalysed by 3-isopropylmalate dehydrogenase: NKF27_11825, leuB (NKF27_12160).

Further reactions
* Pyruvate => (S)-2-Acetolactate. (S)-2-Acetolactate + CO2 <=> 2 Pyruvate (R00226, EC 2.2.1.6). Catalysed by acetolactate synthase I/II/III large subunit: NKF27_18080; acetolactate synthase I/III small subunit: ilvN (NKF27_17775).
* Itaconate <=> Itaconyl-CoA. ATP + Itaconate + CoA <=> ADP + Orthophosphate + Itaconyl-CoA (R02404, EC 6.2.1.5). Catalysed by succinyl-CoA synthetase alpha subunit: sucD (NKF27_14250); succinyl-CoA synthetase beta subunit: sucC (NKF27_14255).
